One subsystem of EMBL GEMs Peptoniphilus grossensis ph5, a genome-scale metabolic model of Peptoniphilus grossensis ph5: 30 reactions and 11 genes.
The model file names no subsystems; reactions are grouped by the subsystem or pathway that their identifiers have in BiGG, VMH, KEGG or MetaCyc, so a group may be only a fragment of its pathway.

1. Acetoacetate transport via proton symport
   Acetoacetate [extracellular space] + H+ [extracellular space] <=> Acetoacetate [cytosol] + H+ [cytosol]

2. Acetaldehyde reversible transport
   Acetaldehyde [extracellular space] <=> Acetaldehyde [cytosol]
   Genes: none (spontaneous)

3. Acetate reversible transport via proton symport
   Acetate [extracellular space] + H+ [extracellular space] <=> Acetate [cytosol] + H+ [cytosol]

4. L alanine reversible transport via proton symport
   L-Alanine [extracellular space] + H+ [extracellular space] <=> L-Alanine [cytosol] + H+ [cytosol]
   Genes: HGPG_RS07035 [WP_019125356_1]

5. D arabinose reversible transport
   D Arabinose [extracellular space] <=> D Arabinose [cytosol]

6. ARGtiDF
   L-Arginine [extracellular space] <=> L-Arginine [cytosol]

7. Butyrate transport via proton symport, reversible
   Butyrate (n-C4:0) [extracellular space] + H+ [extracellular space] <=> Butyrate (n-C4:0) [cytosol] + H+ [cytosol]

8. Benzoate transport (diffusion)
   Benzoate [extracellular space] <=> Benzoate [cytosol]
   Genes: none (spontaneous)

9. Lysine/Cadaverine antiporter
   1,5-Diaminopentane [cytosol] + H+ [extracellular space] + L-Lysine [extracellular space] => H+ [cytosol] + L-Lysine [cytosol] + 1,5-Diaminopentane [extracellular space]

10. LYStiDF
   L-Lysine [extracellular space] <=> L-Lysine [cytosol]

11. CO2 transporter via diffusion
   CO2 [extracellular space] <=> CO2 [cytosol]
   Genes: none (spontaneous)

12. M-diaminopimelic acid ABC transport
   ATP [cytosol] + H2O [cytosol] + Meso-2,6-Diaminoheptanedioate [extracellular space] => Meso-2,6-Diaminoheptanedioate [cytosol] + ADP [cytosol] + H+ [cytosol] + Phosphate [cytosol]

13. Deoxyribose transport via ABC system
   ATP [cytosol] + H2O [cytosol] + Deoxyribose [extracellular space] => ADP [cytosol] + H+ [cytosol] + Phosphate [cytosol] + Deoxyribose [cytosol]

14. Glycolate transport via proton symport, reversible
   Glycolate [extracellular space] + H+ [extracellular space] <=> Glycolate [cytosol] + H+ [cytosol]

15. Guanine reversible transport via proton symport
   Guanine [extracellular space] + H+ [extracellular space] => Guanine [cytosol] + H+ [cytosol]
   Genes: HGPG_RS00270 [WP_019124075_1]

16. H2O transport via diffusion
   H2O [extracellular space] <=> H2O [cytosol]
   Genes: none (spontaneous)

17. H2St
   Hydrogen sulfide [extracellular space] <=> Hydrogen sulfide [cytosol]
   Genes: none (spontaneous)

18. Hypoxanthine reversible transport via proton symport
   H+ [extracellular space] + Hypoxanthine [extracellular space] => H+ [cytosol] + Hypoxanthine [cytosol]
   Genes: HGPG_RS00270 [WP_019124075_1]

19. Indole transport via proton symport, reversible
   H+ [extracellular space] + Indole [extracellular space] <=> H+ [cytosol] + Indole [cytosol]

20. Potassium reversible transport  via proton symport
   H+ [extracellular space] + Potassium [extracellular space] => H+ [cytosol] + Potassium [cytosol]
   Genes: HGPG_RS06430 [WP_019125241_1] or HGPG_RS09405 [WP_019125835_1] or (HGPG_RS09405 [WP_019125835_1] and HGPG_RS09410 [WP_019125836_1])

21. Sodium proton antiporter  HNA is 11
   Sodium [cytosol] + H+ [extracellular space] => H+ [cytosol] + Sodium [extracellular space]
   Genes: nhaC [WP_019124919_1] or HGPG_RS07180 [WP_019125385_1] or HGPG_RS09825 [WP_019125921_1]

22. Sodium proton antiporter (H:NA is 1.5)
   2 Sodium [cytosol] + 3 H+ [extracellular space] => 3 H+ [cytosol] + 2 Sodium [extracellular space]
   Genes: HGPG_RS01380 [WP_019124259_1]

23. Ammonia reversible transport
   Ammonium [extracellular space] <=> Ammonium [cytosol]
   Genes: none (spontaneous)

24. O2 transport  diffusion
   O2 [extracellular space] <=> O2 [cytosol]
   Genes: none (spontaneous)

25. Pantothenate sodium symporter
   Sodium [extracellular space] + (R)-Pantothenate [extracellular space] <=> Sodium [cytosol] + (R)-Pantothenate [cytosol]

26. L proline reversible transport via proton symport
   H+ [extracellular space] + L-Proline [extracellular space] <=> H+ [cytosol] + L-Proline [cytosol]
   Genes: HGPG_RS07070 [WP_019125363_1]

27. Na+/Proline-L symporter
   Sodium [extracellular space] + L-Proline [extracellular space] => Sodium [cytosol] + L-Proline [cytosol]
   Genes: HGPG_RS07070 [WP_019125363_1]

28. Putrescine/ornithine antiporter
   Ornithine [cytosol] + Putrescine [extracellular space] <=> Putrescine [cytosol] + Ornithine [extracellular space]

29. SO4t4 2
   2 Sodium [extracellular space] + Sulfate [extracellular space] => 2 Sodium [cytosol] + Sulfate [cytosol]
   Genes: HGPG_RS08420 [WP_019125641_1]

30. Uracil transport via facilated diffusion
   Uracil [extracellular space] <=> Uracil [cytosol]

Subsystem: Transport, extracellular